Organism: Escherichia coli S88
Category: Metabolite Pathway / Metabolic
Propagated by homology from SMP0000792

Description
L-Glutamine is transported into the cytoplasm through a glutamine ABC transporter. Once inside, L-glutamine is metabolized with glutaminase to produce an L-glutamic acid. This process can be reversed through a glutamine synthetase resulting in L-glutamine. L-glutamic acid can also be transported into the cytoplasm through various methods: a glutamate/aspartate:H+ symporter GltP, a glutamate:sodium symporter, or a glutamate/aspartate ABC transporter. L-Glutamic acid can proceed to L-glutamate metabolism or it can undergo a reversible reaction through a glutamate racemase resulting in D-glutamic acid. This compound can also be obtained from D-glutamine interacting with a glutaminase. D-Glutamic acid reacts with UDP-N-acetylmuramoyl-L-alanine through an ATP-driven UDP-N-acetylmuramoylalanine-D-glutamate ligase resulting in a UDP-N-acetylmuramoyl-L-alanyl-D-glutamate which is then integrated into peptidoglycan biosynthesis. UDP-N-acetylmuramoyl-L-alanine comes from the amino sugar and nucleotide sugar metabolism product, UDP-N-acetylmuraminate which reacts with L-alanine through an ATP-driven UDP-N-acetylmuramate-L-alanine ligase.

References
PMID 2179861, PMID 2129548, PMID 1630901, PMID 9097039, PMID 9278503, PMID 16738553, PMID 18723842, PMID 2882477, PMID 6134228, PMID 2858855, PMID 1355768, PMID 8098327, PMID 7028991, PMID 2197603, PMID 3027504, PMID 8905232

Pathway: D-Glutamine and D-Glutamate Metabolism (SMP0384041, PW392304)